199.901 (emmamglass/PATHGENN): Pyrimidine metabolism
Organism: Campylobacter concisus
38 reactions and 35 genes.
The model file names no subsystems; reactions are grouped by the subsystem or pathway that their identifiers have in BiGG, VMH, KEGG or MetaCyc, so a group may be only a fragment of its pathway.
The model names genes by KEGG entries, such as cco:CCC13826_0719. These are probably homologs, not this organism's own genes.

1. CARBPSYN-RXN (rxn38060_c), EC 6.3.5.5
   L-Glutamine + H2CO3 + H2O + 2 ATP → L-Glutamate + Carbamoylphosphate + 2 ADP + Phosphate + 2 H+  (cytosol)
   Genes: haxi:HAALTHF_04080n or cco:CCC13826_0719 or cco:CCC13826_2127

2. ASPCARBTRANS-RXN (rxn35448_c), EC 2.1.3.2
   L-Aspartate + Carbamoylphosphate → Phosphate + H+ + N-Carbamoyl-L-aspartate  (cytosol)
   Genes: cco:CCC13826_2039

3. Dihydroorotase (rxn35449_c), EC 3.5.2.3
   N-Carbamoyl-L-aspartate + H+ ⇌ S-Dihydroorotate + H2O  (cytosol)
   Genes: cco:CCC13826_2040

4. (S)-dihydroorotate:quinone oxidoreductase (rxn31423_c), EC 1.3.5.2
   Chinone + S-Dihydroorotate ⇌ Orotate + Quinol  (cytosol)
   Genes: cco:CCC13826_0118

5. OPRT (rxn38243_c), EC 2.4.2.10
   Orotidylic acid + PPi + H+ ⇌ PRPP + Orotate  (cytosol)
   Genes: cco:CCC13826_1866

6. UMP diphosphorylase (rxn29942_c), EC 2.4.2.9
   Uracil + PRPP → PPi + H+ + UMP  (cytosol)
   Genes: ccoc:CCON33237_0344

7. Rxnqt-4150 (rxn31059_c), EC 3.1.3.5
   H2O + UMP → Uridine + Phosphate  (cytosol)
   Genes: cco:CCC13826_1575 or bih:BIP78_1623

8. Ump Kinase (rxn32095_c), EC 2.7.4.14, 2.7.4.22, 2.7.4.4
   ATP + H+ + UMP ⇌ ADP + UDP  (cytosol)
   Genes: cco:CCC13826_0502

9. (S)-Dihydroorotate:Nad+ Oxidoreductase (rxn01361_c), EC 1.3.1.14, 1.3.3.2
   NAD + S-Dihydroorotate ⇌ NADH + H+ + Orotate  (cytosol)
   Genes: baz:BAMTA208_09385

10. 5'-Nucleotidase (Dcmp) (rxn29952_c), EC 3.1.3.-, 3.1.3.5
   dCMP + H2O → Deoxycytidine + Phosphate  (cytosol)
   Genes: fsa:C5Q98_00870 or cco:CCC13826_1575 or bih:BIP78_1623

11. P1,P4-Bis(5'-Uridyl)-Tetraphosphate Uridylohydrolase (rxn00714_c), EC 3.6.1.17
   UppppU + H2O → UTP + H+ + UMP  (cytosol)
   Genes: bdc:DOE51_10590

12. CTP synthase (rxn33242_c), EC 6.3.4.2
   H2O + ATP + L-Glutamine + UTP → ADP + Phosphate + L-Glutamate + CTP + 2 H+  (cytosol)
   Genes: hhm:BN341_18130 or cco:CCC13826_0908

13. ATP:CDP phosphotransferase (rxn32981_c), EC 2.7.4.6
   ATP + CDP ⇌ ADP + CTP  (cytosol)
   Genes: cco:CCC13826_0990

14. CTP aminohydrolase (rxn00407_c), EC 3.5.4.13
   H2O + CTP + H+ ⇌ NH3 + UTP  (cytosol)
   Genes: cco:CCC13826_2308

15. Utp:Ammonia Ligase (Adp-Forming) (rxn32058_c), EC 6.3.4.2
   ATP + NH3 + UTP → ADP + Phosphate + CTP + 2 H+  (cytosol)
   Genes: hhm:BN341_18130 or cco:CCC13826_0908

16. ATP:UDP phosphotransferase (rxn33550_c), EC 2.7.4.6
   ATP + UDP ⇌ ADP + UTP  (cytosol)
   Genes: cco:CCC13826_0990

17. Beta-ureidopropionase (rxn33392_c), EC 3.5.1.6
   3-Ureidopropanoate + H2O + 2 H+ → beta-Alanine + CO2 + NH3  (cytosol)
   Genes: cco:CCC13826_0796

18. 3-Ureidoisobutyrate amidohydrolase (rxn15490_c), EC 3.5.1.6
   3-Ureidoisobutyrate + H2O + 2 H+ → L-3-Amino-isobutyrate + CO2 + NH3  (cytosol)
   Genes: cco:CCC13826_0796

19. Cytidine-5'-Monophosphate Phosphohydrolase (rxn32982_c), EC 3.1.3.5, 3.1.3.91
   H2O + CMP → Cytidine + Phosphate  (cytosol)
   Genes: cco:CCC13826_1575 or bih:BIP78_1623

20. 3-Hydroxypropionate:Nadp+ Oxidoreductase (rxn16149_c), EC 1.1.1.-, 1.1.1.298
   Hydracrylic acid + NADP ⇌ 3-Oxopropanoate + NADPH + H+  (cytosol)
   Genes: salt:AO058_03655 or cco:CCC13826_1406

21. Atp:2'-Deoxy-5-Hydroxymethylcytidine-5'-Diphosphate Phosphotransferase (rxn00107_c), EC 2.7.4.6
   2'-Deoxy-5-hydroxymethylcytidine-5'-diphosphate + ATP ⇌ 2'-Deoxy-5-hydroxymethylcytidine-5'-triphosphate + ADP  (cytosol)
   Genes: cco:CCC13826_0990

22. Cytidine-5'-Monophosphate Phosphoribohydrolase (rxn15049_c), EC 3.2.2.10
   H2O + CMP ⇌ Cytosine + alpha-D-Ribose 5-phosphate  (cytosol)
   Genes: cov:EKO29_08565

23. ODCase (rxn38244_c), EC 4.1.1.23
   H+ + Orotidylic acid → CO2 + UMP  (cytosol)
   Genes: cco:CCC13826_0785

24. ATP:CMP phosphotransferase (rxn00364_c), EC 2.7.4.14, 2.7.4.25
   ATP + CMP + H+ → CDP + ADP  (cytosol)

25. 2'-Deoxycytidine diphosphate:oxidized-thioredoxin 2'-oxidoreductase (rxn30430_c), EC 1.17.4.1
   CDP + trdrd ⇌ dCDP + H2O + trdox  (cytosol)
   Genes: apr:Apre_1700 or ccoc:CCON33237_1815 or cco:CCC13826_0297

26. Dcdp Phosphotransferase (rxn32308_c), EC 2.7.4.6
   ATP + dCDP ⇌ dCTP + ADP  (cytosol)
   Genes: cco:CCC13826_0990

27. Dctp Deaminase (rxn32567_c), EC 3.5.4.13
   H2O + H+ + dCTP ⇌ NH3 + dUTP  (cytosol)
   Genes: cco:CCC13826_2308

28. Dutp Pyrophosphatase (rxn32257_c), EC 3.6.1.19, 3.6.1.23
   dUTP + H2O → PPi + 2 H+ + dUMP  (cytosol)
   Genes: ccoc:CCON33237_0312

29. 5'-Nucleotidase (Dump) (rxn29956_c), EC 3.1.3.5
   dUMP + H2O → Deoxyuridine + Phosphate  (cytosol)
   Genes: fsa:C5Q98_00870 or cco:CCC13826_1575 or bih:BIP78_1623

30. deoxyuridine:orthophosphate 2-deoxy-D-ribosyltransferase (rxn01799_c), EC 2.4.2.1, 2.4.2.23, 2.4.2.3
   Phosphate + Deoxyuridine ⇌ Uracil + deoxyribose-1-phosphate  (cytosol)
   Genes: ols:Olsu_1422

31. 5,10-Methylenetetrahydrofolate,Nadph:Dump C-Methyltransferase (rxn04464_c), EC 2.1.1.148
   FADH2 + 5-10-Methylenetetrahydrofolate + dUMP ⇌ FAD + Tetrahydrofolate + dTMP  (cytosol)
   Genes: cco:CCC13826_1861

32. 5'-nucleotidase (dTMP) (rxn29955_c), EC 3.1.3.35, 3.1.3.5
   dTMP + H2O → Thymidine + Phosphate  (cytosol)
   Genes: fsa:C5Q98_00870 or cco:CCC13826_1575 or bih:BIP78_1623

33. Thymidylate Kinase (rxn33672_c), EC 2.7.4.12, 2.7.4.13, 2.7.4.9
   ATP + H+ + dTMP ⇌ dTDP + ADP  (cytosol)
   Genes: ccoc:CCON33237_0916

34. Dtdp Phosphotransferase (rxn32898_c), EC 2.7.4.6
   ATP + dTDP ⇌ TTP + ADP  (cytosol)
   Genes: cco:CCC13826_0990

35. ATP:dUMP phosphotransferase (rxn30447_c), EC 2.7.4.4, 2.7.4.9
   ATP + H+ + dUMP ⇌ ADP + dUDP  (cytosol)
   Genes: ccoc:CCON33237_0916

36. 2'-Deoxyuridine 5'-diphosphate:oxidized-thioredoxin (rxn30431_c), EC 1.17.4.1
   UDP + trdrd ⇌ dUDP + H2O + trdox  (cytosol)
   Genes: apr:Apre_1700 or ccoc:CCON33237_1815 or cco:CCC13826_0297

37. Dudp Phosphotransferase (rxn33340_c), EC 2.7.4.6
   ATP + dUDP ⇌ ADP + dUTP  (cytosol)
   Genes: cco:CCC13826_0990

38. Thioredoxin Reductase (Nadph) (rxn32758_c), EC 1.6.4.5, 1.8.1.9
   NADPH + H+ + trdox ⇌ NADP + trdrd  (cytosol)
   Genes: tpr:Tpau_2496 or cco:CCC13826_0149 or txy:Thexy_0250 or bph:Bphy_4265 or cco:CCC13826_1140

Genes: haxi:HAALTHF_04080n, cco:CCC13826_0719, cco:CCC13826_2127, hhm:BN341_18130, cco:CCC13826_0908, fsa:C5Q98_00870, cco:CCC13826_1575, bih:BIP78_1623, bdc:DOE51_10590, cco:CCC13826_0796, ccoc:CCON33237_0312, salt:AO058_03655, cco:CCC13826_1406, cco:CCC13826_2040, cco:CCC13826_0118, cco:CCC13826_1861, tpr:Tpau_2496, cco:CCC13826_0149, txy:Thexy_0250, bph:Bphy_4265, cco:CCC13826_1140, ols:Olsu_1422, apr:Apre_1700, ccoc:CCON33237_1815, cco:CCC13826_0297, ccoc:CCON33237_0916, cco:CCC13826_0502, cco:CCC13826_0990, cco:CCC13826_2308, ccoc:CCON33237_0344, cco:CCC13826_1866, baz:BAMTA208_09385, cco:CCC13826_2039, cov:EKO29_08565, cco:CCC13826_0785